One subsystem of GCA_029023785.1 (dienerlab/2026_strain_course), a genome-scale metabolic model of an organism or community that the file does not name: 3 reactions and 3 genes.

- MTTL + O-Acetyl-L-homoserine => H+ + L-Methionine + Acetate in the cytosol. O-acetyl-L-homoserine:methanethiol 3-amino-3-carboxypropyltransferase (EC 2.5.1.49), encoded by CP118955_1_406.
- O-Acetyl-L-homoserine + H2S => Acetate + Homocysteine in the cytosol. O-acetyl-L-homoserine:hydrogen sulfide S-(3-amino-3-carboxypropyl)transferase (EC 2.5.1.49), encoded by CP118955_1_406.
- O-Acetyl-L-serine + H2S2O3 + trdrd => H+ + Acetate + L-Cysteine + Sulfite + trdox in the cytosol. O3-acetyl-L-serine:thiosulfate 2-amino-2-carboxyethyltransferase (reducing, L-cysteine-forming) (EC 2.5.1.47), encoded by CP118955_1_1339 or CP118955_1_406 or CP118955_1_407.

Subsystem: L-homocysteine biosynthesis